# De Novo Triacylglycerol Biosynthesis TG(20:4(8Z,11Z,14Z,17Z)/20:4(8Z,11Z,14Z,17Z)/20:4(8Z,11Z,14Z,17Z)) (SMP0092139, PW093160)

Organism: Rattus norvegicus
Category: Metabolic

## Description
A triglyceride (TG, triacylglycerol, TAG, or triacylglyceride) is an ester derived from glycerol and three fatty acids. Triglycerides are the main constituents of body fat in humans and other animals, as well as vegetable fat. They are also present in the blood to enable the bidirectional transference of adipose fat and blood glucose from the liver, and are a major component of human skin oils (Wikipedia). De novo biosynthesis of triglycerides is also known as the phosphatidic acid pathway, and it is mainly associated with the liver and adipose tissue. All membrane-localized enzymes are coloured dark green in the image. First, dihydroxyacetone phosphate (or glycerone phosphate) from glycolysis is used by the cytosolic enzyme glycerol-3-phosphate dehydrogenase [NAD(+)] to synthesize sn-glycerol 3-phosphate. Second, the mitochondrial outer membrane enzyme glycerol-3-phosphate acyltransferase esterifies an acyl-group to the sn-1 position of sn-glycerol 3-phosphate to form 1-acyl-sn-glycerol 3-phosphate (lysophosphatidic acid or LPA). The next three steps are localized to the endoplasmic reticulum membrane. The enzyme 1-acyl-sn-glycerol-3-phosphate acyltransferase converts LPA into phosphatidic acid (1,2-diacyl-sn-glycerol 3-phosphate) by esterifying an acyl-group to the sn-2 position of the glycerol backbone. Next, magnesium-dependent phosphatidate phosphatase catalyzes the conversion of phosphatidic acid into diacylglycerol. Last, the enzyme diacylglycerol O-acyltransferase synthesizes triacylglycerol from diacylglycerol and a fatty acyl-CoA.

## Proteins
Glycerol-3-phosphate dehydrogenase [NAD(+)] (Gpd1l, D3ZAP9); Glycerol-3-phosphate acyltransferase 2, mitochondrial (Gpat2, D3ZI76); 1-acylglycerol-3-phosphate O-acyltransferase 1; Lipin 2; Diacylglycerol O-acyltransferase 1 (Dgat1, Q9ERM3)

## Metabolites
Coenzyme A; DG(20:4(8Z,11Z,14Z,17Z)/20:4(8Z,11Z,14Z,17Z)/0:0); Dihydroxyacetone phosphate; Eicosatetraenoyl-CoA; Glycerol 3-phosphate; Hydrogen Ion; LPA(20:4(8Z,11Z,14Z,17Z)/0:0); NAD; NADH; PA(20:4(8Z,11Z,14Z,17Z)/20:4(8Z,11Z,14Z,17Z)); Phosphate; TG(20:4(8Z,11Z,14Z,17Z)/20:4(8Z,11Z,14Z,17Z)/20:4(8Z,11Z,14Z,17Z)); Water

## Steps
1. NADH + Dihydroxyacetone phosphate + Hydrogen Ion => NAD + Glycerol 3-phosphate; catalyst: Glycerol-3-phosphate dehydrogenase [NAD(+)], cytoplasmic (Gpd1l)
2. Eicosatetraenoyl-CoA + Glycerol 3-phosphate => Coenzyme A + LPA(20:4(8Z,11Z,14Z,17Z)/0:0); catalyst: Glycerol-3-phosphate acyltransferase 2, mitochondrial (Gpat2)
3. Transport: LPA(20:4(8Z,11Z,14Z,17Z)/0:0) [Mitochondrial Outer Membrane] => LPA(20:4(8Z,11Z,14Z,17Z)/0:0) [Endoplasmic Reticulum Membrane]
4. LPA(20:4(8Z,11Z,14Z,17Z)/0:0) + Eicosatetraenoyl-CoA => Coenzyme A + PA(20:4(8Z,11Z,14Z,17Z)/20:4(8Z,11Z,14Z,17Z)); catalyst: 1-acylglycerol-3-phosphate O-acyltransferase 1
5. Water + PA(20:4(8Z,11Z,14Z,17Z)/20:4(8Z,11Z,14Z,17Z)) => DG(20:4(8Z,11Z,14Z,17Z)/20:4(8Z,11Z,14Z,17Z)/0:0) + Phosphate; catalyst: Lipin 2
6. DG(20:4(8Z,11Z,14Z,17Z)/20:4(8Z,11Z,14Z,17Z)/0:0) + Eicosatetraenoyl-CoA => Coenzyme A + TG(20:4(8Z,11Z,14Z,17Z)/20:4(8Z,11Z,14Z,17Z)/20:4(8Z,11Z,14Z,17Z)); catalyst: Diacylglycerol O-acyltransferase (Dgat1)

## Linked pathways
Glycolysis via Dihydroxyacetone phosphate